A KEGG organism pathway
Organism: Rhodopseudomonas palustris CGA009 (Prokaryotes > Bacteria > Alphaproteobacteria > Rhodopseudomonas)
The steps and any description are KEGG's general ones. This genome's genes are matched to them by orthology.

[Reaction sequence 1]
1) IMP => Xanthosine 5'-phosphate. IMP + NAD+ + H2O <=> Xanthosine 5'-phosphate + NADH + H+ (R01130, EC 1.1.1.205). Catalysed by IMP dehydrogenase: guaB (TX73_011355).
2) Xanthosine 5'-phosphate => GMP. ATP + Xanthosine 5'-phosphate + Ammonia <=> AMP + Diphosphate + GMP (R01230, EC 6.3.5.2). Catalysed by GMP synthase (glutamine-hydrolysing): TX73_002175, guaA (TX73_011370). Alternatively: ATP + Xanthosine 5'-phosphate + L-Glutamine + H2O <=> AMP + Diphosphate + GMP + L-Glutamate (R01231, EC 6.3.5.2). Catalysed by GMP synthase (glutamine-hydrolysing): TX73_002175, guaA.
3) GMP <=> GDP. ATP + GMP <=> ADP + GDP (R00332, EC 2.7.4.8). Catalysed by guanylate kinase: gmk (TX73_015875).
4) GDP <=> GTP. ATP + GDP <=> ADP + GTP (R00330, EC 2.7.4.6). Catalysed by nucleoside-diphosphate kinase: ndk (TX73_015810).

[Reaction sequence 2]
1) UMP <=> UDP. ATP + UMP <=> ADP + UDP (R00158, EC 2.7.4.22). Catalysed by uridylate kinase: pyrH (TX73_015130).
2) UDP <=> UTP. ATP + UDP <=> ADP + UTP (R00156, EC 2.7.4.6). Catalysed by nucleoside-diphosphate kinase: ndk.
3) UTP => CTP. ATP + UTP + Ammonia <=> ADP + Orthophosphate + CTP (R00571, EC 6.3.4.2). Catalysed by CTP synthase: TX73_014960. Alternatively: ATP + UTP + L-Glutamine + H2O <=> ADP + Orthophosphate + CTP + L-Glutamate (R00573, EC 6.3.4.2). Catalysed by CTP synthase: TX73_014960.
4) CTP <=> CDP. ATP + CDP <=> ADP + CTP (R00570, EC 2.7.4.6). Catalysed by nucleoside-diphosphate kinase: ndk.

[Reaction sequence 3]
1) IMP => N6-(1,2-Dicarboxyethyl)-AMP. GTP + IMP + L-Aspartate <=> GDP + Orthophosphate + N6-(1,2-Dicarboxyethyl)-AMP (R01135, EC 6.3.4.4). Catalysed by adenylosuccinate synthase: TX73_022255.
2) N6-(1,2-Dicarboxyethyl)-AMP => AMP. N6-(1,2-Dicarboxyethyl)-AMP <=> Fumarate + AMP (R01083, EC 4.3.2.2). Catalysed by adenylosuccinate lyase: purB (TX73_019760).
3) AMP <=> ADP. ATP + AMP <=> 2 ADP (R00127, EC 2.7.4.3). Catalysed by adenylate kinase: TX73_016700.
4) ADP <=> ATP. ATP + NDP <=> ADP + Nucleoside triphosphate (R00331, EC 2.7.4.6). Catalysed by nucleoside-diphosphate kinase: ndk.

[Reaction sequence 4]
1) ADP => dADP. dADP + Thioredoxin disulfide + H2O <=> Thioredoxin + ADP (R02017, EC 1.17.4.1). Catalysed by ribonucleoside-diphosphate reductase alpha chain: TX73_015440.
2) dADP <=> dATP. ATP + dADP <=> ADP + dATP (R01137, EC 2.7.4.6). Catalysed by nucleoside-diphosphate kinase: ndk.
3) New starting compound: GDP => dGDP. dGDP + Thioredoxin disulfide + H2O <=> GDP + Thioredoxin (R02019, EC 1.17.4.1). Catalysed by ribonucleoside-diphosphate reductase alpha chain: TX73_015440.
4) dGDP <=> dGTP. ATP + dGDP <=> ADP + dGTP (R01857, EC 2.7.4.6). Catalysed by nucleoside-diphosphate kinase: ndk.
5) New starting compound: CDP => dCDP. dCDP + Thioredoxin disulfide + H2O <=> Thioredoxin + CDP (R02024, EC 1.17.4.1). Catalysed by ribonucleoside-diphosphate reductase alpha chain: TX73_015440.
6) dCDP <=> dCTP. ATP + dCDP <=> ADP + dCTP (R02326, EC 2.7.4.6). Catalysed by nucleoside-diphosphate kinase: ndk.
7) New starting compound: UDP <=> dUDP. dUDP + Thioredoxin disulfide + H2O <=> Thioredoxin + UDP (R02018, EC 1.17.4.1). Catalysed by ribonucleoside-diphosphate reductase alpha chain: TX73_015440.
8) dUDP <=> dUTP. ATP + dUDP <=> ADP + dUTP (R02331, EC 2.7.4.6). Catalysed by nucleoside-diphosphate kinase: ndk.

[Reaction sequence 5]
1) UDP <=> dUDP. Reaction R02018 (TX73_015440), as in step 7 of reaction sequence 4.
2) dUDP <=> dUTP. Reaction R02331 (ndk), as in step 8 of reaction sequence 4.
3) dUTP => dUMP. dUTP + H2O <=> dUMP + Diphosphate (R02100, EC 3.6.1.23). Catalysed by dUTP diphosphatase: dut (TX73_000415).
4) dUMP => dTMP. dUMP + 5,10-Methylenetetrahydrofolate <=> Dihydrofolate + dTMP (R02101, EC 2.1.1.45). Catalysed by thymidylate synthase: TX73_018090.
5) dTMP => dTDP. ATP + dTMP <=> ADP + dTDP (R02094, EC 2.7.4.9). Catalysed by dTMP kinase: tmk (TX73_014375).
6) dTDP <=> dTTP. ATP + dTDP <=> ADP + dTTP (R02093, EC 2.7.4.6). Catalysed by nucleoside-diphosphate kinase: ndk.

[Reaction sequence 6 (genes listed for only part of it)]
1) AMP => IMP. Reaction R00181. No gene is listed for this step.
2) IMP => Inosine. IMP + H2O <=> Inosine + Orthophosphate (R01126, EC 3.1.3.5). Catalysed by 5'-nucleotidase: TX73_004920; 5'/3'-nucleotidase: surE (TX73_014710).
3) From the substrate of step 1: AMP => Adenosine. AMP + H2O <=> Adenosine + Orthophosphate (R00183, EC 3.1.3.5). Catalysed by 5'-nucleotidase: TX73_004920; 5'/3'-nucleotidase: surE.
4) Adenosine => Inosine. Adenosine + H2O <=> Inosine + Ammonia (R01560, EC 3.5.4.4). Catalysed by purine-nucleoside/S-methyl-5'-thioadenosine phosphorylase / adenosine deaminase: pgeF (TX73_022600).
5) Inosine <=> Hypoxanthine. Inosine + Orthophosphate <=> Hypoxanthine + alpha-D-Ribose 1-phosphate (R01863, EC 2.4.2.1). Catalysed by purine-nucleoside/S-methyl-5'-thioadenosine phosphorylase / adenosine deaminase: pgeF.
6) Hypoxanthine => Xanthine. Reaction R01768 or R01769. No gene is listed for this step.
7) Xanthine => Urate. Reaction R02103 or R02107. No gene is listed for this step.

[Reaction sequence 7 (genes listed for only part of it)]
1) GMP => Guanosine. GMP + H2O <=> Guanosine + Orthophosphate (R01227, EC 3.1.3.5). Catalysed by 5'-nucleotidase: TX73_004920; 5'/3'-nucleotidase: surE.
2) Guanosine <=> Guanine. Guanosine + Orthophosphate <=> Guanine + alpha-D-Ribose 1-phosphate (R02147, EC 2.4.2.1). Catalysed by purine-nucleoside/S-methyl-5'-thioadenosine phosphorylase / adenosine deaminase: pgeF.
3) Guanine => Xanthine. Guanine + H2O <=> Xanthine + Ammonia (R01676, EC 3.5.4.3). Catalysed by guanine deaminase: TX73_015070.
4) Xanthine => Urate. Reaction R02103 or R02107. No gene is listed for this step.

[Further reactions]
* Adenine <=> AMP. AMP + Diphosphate <=> Adenine + 5-Phospho-alpha-D-ribose 1-diphosphate (R00190, EC 2.4.2.7). Catalysed by adenine phosphoribosyltransferase: TX73_023325.
* GMP => IMP. IMP + Ammonia + NADP+ <=> GMP + NADPH + H+ (R01134, EC 1.7.1.7). Catalysed by GMP reductase: TX73_023695.
* dGTP => Deoxyguanosine. dGTP + H2O <=> Deoxyguanosine + Triphosphate (R01856, EC 3.1.5.1). Catalysed by dGTPase: TX73_014785.
* dGMP => Deoxyguanosine. dGMP + H2O <=> Deoxyguanosine + Orthophosphate (R01968, EC 3.1.3.5, 3.1.3.89). Catalysed by 5'-nucleotidase: TX73_004920; 5'/3'-nucleotidase: surE; 5'-nucleotidase: TX73_005475.
* Guanine => GMP. GMP + Diphosphate <=> Guanine + 5-Phospho-alpha-D-ribose 1-diphosphate (R01229, EC 2.4.2.22). Catalysed by xanthine phosphoribosyltransferase: gpt (TX73_011245).
* dGMP <=> dGDP. ATP + dGMP <=> ADP + dGDP (R02090, EC 2.7.4.8). Catalysed by guanylate kinase: gmk.
* UMP => Uridine. UMP + H2O <=> Uridine + Orthophosphate (R00963, EC 3.1.3.5). Catalysed by 5'-nucleotidase: TX73_004920; 5'/3'-nucleotidase: surE.
* CMP => Cytidine. CMP + H2O <=> Cytidine + Orthophosphate (R00511, EC 3.1.3.5). Catalysed by 5'-nucleotidase: TX73_004920; 5'/3'-nucleotidase: surE.
* CMP <=> CDP. ATP + CMP <=> ADP + CDP (R00512, EC 2.7.4.25). Catalysed by CMP/dCMP kinase: cmk (TX73_000330).
* Cytidine => Uridine. Cytidine + H2O <=> Uridine + Ammonia (R01878, EC 3.5.4.5). Catalysed by cytidine deaminase: TX73_005660.
* dUMP => dUDP. ATP + dUMP <=> ADP + dUDP (R02098, EC 2.7.4.9). Catalysed by dTMP kinase: tmk.
* dUMP => Deoxyuridine. dUMP + H2O <=> Deoxyuridine + Orthophosphate (R02102, EC 3.1.3.5, 3.1.3.89). Catalysed by 5'-nucleotidase: TX73_004920; 5'/3'-nucleotidase: surE; 5'-nucleotidase: TX73_005475.
* dCMP => Deoxycytidine. dCMP + H2O <=> Deoxycytidine + Orthophosphate (R01664, EC 3.1.3.5, 3.1.3.89). Catalysed by 5'-nucleotidase: TX73_004920; 5'/3'-nucleotidase: surE; 5'-nucleotidase: TX73_005475.
* dCMP <=> dCDP. ATP + dCMP <=> ADP + dCDP (R01665, EC 2.7.4.25). Catalysed by CMP/dCMP kinase: cmk.
* Deoxycytidine => Deoxyuridine. Deoxycytidine + H2O <=> Deoxyuridine + Ammonia (R02485, EC 3.5.4.5). Catalysed by cytidine deaminase: TX73_005660.
* dCTP => dUTP. dCTP + H2O <=> dUTP + Ammonia (R02325, EC 3.5.4.13). Catalysed by dCTP deaminase: TX73_024770.
* dTMP => Thymidine. dTMP + H2O <=> Thymidine + Orthophosphate (R01569, EC 3.1.3.5, 3.1.3.89). Catalysed by 5'-nucleotidase: TX73_004920; 5'/3'-nucleotidase: surE; 5'-nucleotidase: TX73_005475.
* Thymidine <=> Thymine. Thymidine + Orthophosphate <=> Thymine + 2-Deoxy-D-ribose 1-phosphate (R01570, EC 2.4.2.4). Catalysed by thymidine phosphorylase: TX73_021495.
* dTTP => dTMP. dTTP + H2O <=> dTMP + Diphosphate (R11323, EC 3.6.1.9, 3.6.1.-). Catalysed by nucleoside triphosphate diphosphatase: mazG (TX73_014555); nucleoside triphosphate pyrophosphatase: TX73_001555, TX73_023520.
* Adenosine <=> Adenine. Adenosine + Orthophosphate <=> Adenine + alpha-D-Ribose 1-phosphate (R01561, EC 2.4.2.1). Catalysed by purine-nucleoside/S-methyl-5'-thioadenosine phosphorylase / adenosine deaminase: pgeF.
* Xanthine => Xanthosine 5'-phosphate. Xanthosine 5'-phosphate + Diphosphate <=> Xanthine + 5-Phospho-alpha-D-ribose 1-diphosphate (R02142, EC 2.4.2.22). Catalysed by xanthine phosphoribosyltransferase: gpt.
* Xanthosine 5'-phosphate => Xanthosine. Xanthosine 5'-phosphate + H2O <=> Xanthosine + Orthophosphate (R02719, EC 3.1.3.5). Catalysed by 5'-nucleotidase: TX73_004920; 5'/3'-nucleotidase: surE.
* ATP => AMP. ATP + H2O <=> AMP + Diphosphate (R00087, EC 3.6.1.9). Catalysed by nucleoside triphosphate diphosphatase: mazG.
* GTP => GMP. GTP + H2O <=> GMP + Diphosphate (R00426, EC 3.6.1.9). Catalysed by nucleoside triphosphate diphosphatase: mazG.
* UTP => UMP. UTP + H2O <=> UMP + Diphosphate (R00662, EC 3.6.1.9, 3.6.1.-). Catalysed by nucleoside triphosphate diphosphatase: mazG; nucleoside triphosphate pyrophosphatase: TX73_001555, TX73_023520.
* CTP => CMP. CTP + H2O <=> CMP + Diphosphate (R00515, EC 3.6.1.9, 3.6.1.-). Catalysed by nucleoside triphosphate diphosphatase: mazG; nucleoside triphosphate pyrophosphatase: TX73_001555, TX73_023520.
* XTP => Xanthosine 5'-phosphate. XTP + H2O <=> Xanthosine 5'-phosphate + Diphosphate (R02720, EC 3.6.1.66). Catalysed by XTP/dITP diphosphohydrolase: rdgB (TX73_001705).
* dIDP <=> dITP. ATP + dIDP <=> ADP + dITP (R03530, EC 2.7.4.6). Catalysed by nucleoside-diphosphate kinase: ndk.
* dITP => 2'-Deoxyinosine 5'-phosphate. dITP + H2O <=> 2'-Deoxyinosine 5'-phosphate + Diphosphate (R03531, EC 3.6.1.66). Catalysed by XTP/dITP diphosphohydrolase: rdgB.
* 2'-Deoxyinosine 5'-phosphate => Deoxyinosine. 2'-Deoxyinosine 5'-phosphate + H2O <=> Deoxyinosine + Orthophosphate (R12958, EC 3.1.3.5, 3.1.3.89). Catalysed by 5'-nucleotidase: TX73_004920; 5'/3'-nucleotidase: surE; 5'-nucleotidase: TX73_005475.
* IDP <=> ITP. ATP + IDP <=> ADP + ITP (R00722, EC 2.7.4.6). Catalysed by nucleoside-diphosphate kinase: ndk.
* dAMP <=> dADP. ATP + dAMP <=> ADP + dADP (R01547, EC 2.7.4.3). Catalysed by adenylate kinase: TX73_016700.
* dAMP => Deoxyadenosine. dAMP + H2O <=> Deoxyadenosine + Orthophosphate (R02088, EC 3.1.3.5, 3.1.3.89). Catalysed by 5'-nucleotidase: TX73_004920; 5'/3'-nucleotidase: surE; 5'-nucleotidase: TX73_005475.

The pathway described above: Nucleotide metabolism - Rhodopseudomonas palustris CGA009
KEGG pathway rpa01232
Class: Pathway map

[Modules complete in this genome]
* Adenine ribonucleotide biosynthesis, IMP => ADP,ATP (M00049)
* Guanine ribonucleotide biosynthesis, IMP => GDP,GTP (M00050)
* Pyrimidine ribonucleotide biosynthesis, UMP => UDP/UTP,CDP/CTP (M00052)
